Lactobacillus agilis strain UMNLA2 (Tjmoutinho/Lactobacillus): Valine, leucine and isoleucine degradation
Organism: Ligilactobacillus agilis
4 reactions and 2 genes.
The model file names no subsystems; reactions are grouped by the subsystem or pathway that their identifiers have in BiGG, VMH, KEGG or MetaCyc, so a group may be only a fragment of its pathway.

1. L-Isoleucine:2-oxoglutarate aminotransferase (rxn01575_c), EC 2.6.1.42
   2-Oxoglutarate + L-Isoleucine <=> L-Glutamate + 3MOP  (cytosol)
   Genes: 1601_._11_._peg_._1769

2. L-Valine:2-oxoglutarate aminotransferase (rxn00903_c), EC 2.6.1.42, 2.6.1.6
   2-Oxoglutarate + L-Valine <=> L-Glutamate + 3-Methyl-2-oxobutanoate  (cytosol)
   Genes: 1601_._11_._peg_._1769

3. L-Leucine:2-oxoglutarate aminotransferase (rxn00806_c), EC 2.6.1.42, 2.6.1.6, 2.6.1.67
   2-Oxoglutarate + L-Leucine <=> L-Glutamate + 4MOP  (cytosol)
   Genes: 1601_._11_._peg_._1769

4. acetyl-CoA:propanoyl-CoA 2-C-acetyltransferase (rxn00676_c), EC 2.3.1.16, 2.3.1.9
   Acetyl-CoA + Propionyl-CoA <=> CoA + 2-Methylacetoacetyl-CoA  (cytosol)
   Genes: 1601_._11_._peg_._2064